biotin biosynthesis from 8-amino-7-oxononanoate I in an organism or community that the file does not name
Subsystem of output_orthofinder_from_CFT073 (PaulineGHG/aucomana), a genome-scale metabolic model of an organism or community that the file does not name. It holds 4 reactions and 4 genes.

reaction | equation | compartment | EC | gene rule | PMID
Adenosylmethionine-8-amino-7-oxononanoate aminotransferase | S-adenosyl-L-methionine + (8S)-8-amino-7-oxononanoate ⇌ S-adenosyl-4-methylsulfanyl-2-oxobutanoate + (7R,8S)-diaminononanoate | cytosol | - | LF82_0233 | -
Putative dethiobiotin synthetase | (7R,8S)-diaminononanoate + CO2 + ATP → dethiobiotin + phosphate + ADP + 3 H+ | cytosol | - | (LF82_0236) or (LF82_3575) | -
Biotin synthase | S-adenosyl-L-methionine + a sulfurated + dethiobiotin + 2 a reduced [2Fe-2S] ferredoxin + H+ → an unsulfurated + 4,5-secobiotin + 5'-deoxyadenosine + L-methionine + 2 an oxidized [2Fe-2S] ferredoxin | cytosol | - | LF82_0234 | -
Biotin synthase | S-adenosyl-L-methionine + 4,5-secobiotin → biotin + 5'-deoxyadenosine + L-methionine + H+ | cytosol | - | LF82_0234 | -

Genes: LF82_0233, LF82_0236, LF82_3575, LF82_0234